One subsystem of unknown_taxon_SEED_model (freiburgermsu/CommScores), a genome-scale metabolic model of an organism or community that the file does not name: 3 reactions and 56 genes.
The model file names no subsystems; reactions are grouped by the subsystem or pathway that their identifiers have in BiGG, VMH, KEGG or MetaCyc, so a group may be only a fragment of its pathway.

- ATP + Glycerol -> ADP + H+ + Glycerol-3-phosphate in the cytosol. ATP:glycerol 3-phosphotransferase (EC 2.7.1.30), encoded by PAr_S19_assembly.RAST.CDS.5620 or PAr_S19_assembly.RAST.CDS.5620_mRNA.
- NAD + Glycerol <-> NADH + H+ + D-Glyceraldehyde in the cytosol. Glycerol:NAD+ oxidoreductase (EC 1.1.1.-, 1.1.1.1, 1.1.1.21), encoded by PAr_S19_assembly.RAST.CDS.2173 or PAr_S19_assembly.RAST.CDS.2173_mRNA or PAr_S19_assembly.RAST.CDS.2234 or PAr_S19_assembly.RAST.CDS.2234_mRNA or PAr_S19_assembly.RAST.CDS.270 or PAr_S19_assembly.RAST.CDS.270_mRNA or PAr_S19_assembly.RAST.CDS.3146 or PAr_S19_assembly.RAST.CDS.3146_mRNA or PAr_S19_assembly.RAST.CDS.3345 or PAr_S19_assembly.RAST.CDS.487 or PAr_S19_assembly.RAST.CDS.487_mRNA or PAr_S19_assembly.RAST.CDS.4972 or PAr_S19_assembly.RAST.CDS.4972_mRNA or PAr_S19_assembly.RAST.CDS.4987 or PAr_S19_assembly.RAST.CDS.4987_mRNA or PAr_S19_assembly.RAST.CDS.5874 or PAr_S19_assembly.RAST.CDS.5874_mRNA or PAr_S19_assembly.RAST.CDS.6373 or PAr_S19_assembly.RAST.CDS.6373_mRNA.
- H2O + NAD + D-Glyceraldehyde -> NADH + 2 H+ + Glycerate in the cytosol. D-Glyceraldehyde:NAD+ oxidoreductase (EC 1.2.1.3), encoded by (PAr_S19_assembly.RAST.CDS.1313 or PAr_S19_assembly.RAST.CDS.1313_mRNA or PAr_S19_assembly.RAST.CDS.1517 or PAr_S19_assembly.RAST.CDS.1898 or PAr_S19_assembly.RAST.CDS.1898_mRNA or PAr_S19_assembly.RAST.CDS.1969 or PAr_S19_assembly.RAST.CDS.1969_mRNA or PAr_S19_assembly.RAST.CDS.1982 or PAr_S19_assembly.RAST.CDS.1982_mRNA or PAr_S19_assembly.RAST.CDS.2177 or PAr_S19_assembly.RAST.CDS.2177_mRNA or PAr_S19_assembly.RAST.CDS.2298 or PAr_S19_assembly.RAST.CDS.2298_mRNA or PAr_S19_assembly.RAST.CDS.2420 or PAr_S19_assembly.RAST.CDS.2420_mRNA or PAr_S19_assembly.RAST.CDS.269 or PAr_S19_assembly.RAST.CDS.269_mRNA or PAr_S19_assembly.RAST.CDS.389 or PAr_S19_assembly.RAST.CDS.389_mRNA or PAr_S19_assembly.RAST.CDS.4050 or PAr_S19_assembly.RAST.CDS.4050_mRNA or PAr_S19_assembly.RAST.CDS.4108 or PAr_S19_assembly.RAST.CDS.4108_mRNA or PAr_S19_assembly.RAST.CDS.4779 or PAr_S19_assembly.RAST.CDS.4779_mRNA or PAr_S19_assembly.RAST.CDS.4979 or PAr_S19_assembly.RAST.CDS.4979_mRNA or PAr_S19_assembly.RAST.CDS.4988 or PAr_S19_assembly.RAST.CDS.4988_mRNA or PAr_S19_assembly.RAST.CDS.5085 or PAr_S19_assembly.RAST.CDS.5085_mRNA or PAr_S19_assembly.RAST.CDS.5422 or PAr_S19_assembly.RAST.CDS.5422_mRNA or PAr_S19_assembly.RAST.CDS.5792 or PAr_S19_assembly.RAST.CDS.5792_mRNA) or (PAr_S19_assembly.RAST.CDS.2420 or PAr_S19_assembly.RAST.CDS.5085).

Subsystem: Glycerolipid metabolism